pyruvate fermentation to ethanol II in Serinicoccus marinus
Subsystem of Serinicoccus-marinus (paromita98/RECONSTRUCTION-OF-GENOME-SCALE-METABOLIC-MODEL), a genome-scale metabolic model of Serinicoccus marinus. It holds 18 reactions and 4 genes.

1. pyruvate:thiamin diphosphate acetaldehydetransferase (decarboxylating) (rxn00011_c0), EC 1.2.4.1
   H+ + Pyruvate + TPP → CO2 + 2-Hydroxyethyl-ThPP  (cytosol)
   Genes: NZ_CP043808_1_2931269_2930277 or NZ_CP043808_1_3045958_3046923
   KEGG R00014; MetaNetX MNXR102428

2. Ethanol:NAD+ oxidoreductase (rxn00543_c0), EC 1.1.1.1
   NAD + Ethanol ⇌ H+ + NADH + Acetaldehyde  (cytosol)
   KEGG R00754; MetaNetX MNXR95725

3. Glycerol:NAD+ oxidoreductase (rxn00763_c0), EC 1.1.1.21, 1.1.1.139
   NAD + Glycerol ⇌ H+ + NADH + D-Glyceraldehyde  (cytosol)
   Genes: NZ_CP043808_1_1669640_1670455 or NZ_CP043808_1_2818949_2818134
   KEGG R01036; MetaNetX MNXR95709

4. Retinol:NAD+ oxidoreductase (rxn01530_c0), EC 1.1.1.1
   NAD + Retinol ⇌ H+ + NADH + Retinal  (cytosol)
   KEGG R02124; MetaNetX MNXR103439

5. Propane-1,3-diol:NAD+ 1-oxidoreductase (rxn01710_c0), EC 1.1.1.1
   H+ + NADH + Propanal ⇌ NAD + Optal  (cytosol)
   KEGG R02377; MetaNetX MNXR95727

6. Phenylethylalcohol:NAD+ oxidoreductase (rxn01902_c0), EC 1.1.1.1
   NAD + 2-phenylethanol ⇌ H+ + NADH + alpha-Tolualdehyde  (cytosol)
   KEGG R02611; MetaNetX MNXR95722

7. 4-Hydroxyphenylethanol:NAD+ oxidoreductase (rxn02996_c0), EC 1.1.1.1
   NAD + Tyrosol ⇌ H+ + NADH + 4-Hydroxyphenylacetaldehyde  (cytosol)
   KEGG R04304; MetaNetX MNXR108795

8. rxn03282 (rxn03282_c0), EC 1.1.1.1
   NAD + 5beta-Cholestane-3alpha,7alpha,26-triol ⇌ H+ + NADH + 3alpha,7alpha-Dihydroxy-5beta-cholestan-26-al  (cytosol)
   KEGG R04805; MetaNetX MNXR109129

9. 3,4-Dihydroxyphenylethyleneglycol:NAD+ oxidoreductase (rxn03333_c0), EC 1.1.1.1
   NAD + 3,4-Dihydroxyphenylethyleneglycol ⇌ H+ + NADH + 3,4-Dihydroxymandelaldehyde  (cytosol)
   KEGG R04880; MetaNetX MNXR94833

10. 3-Methylbutanol:NAD(P) oxidoreductase (rxn03955_c0), EC 1.1.1.1
   NAD + Isoamyl alcohol ⇌ H+ + NADH + 3-Methylbutanal  (cytosol)
   MetaNetX MNXR95720

11. 1-hydroxymethylnaphthalene:NAD+ oxidoreductase (rxn04726_c0), EC 1.1.1.1
   NAD + 1-Naphthalenemethanol ⇌ H+ + NADH + 1-Naphthaldehyde  (cytosol)
   KEGG R06917; MetaNetX MNXR110642

12. (2-naphthyl)methanol:NAD+ oxidoreductase (rxn04736_c0), EC 1.1.1.1
   NAD + (2-Naphthyl)methanol ⇌ H+ + NADH + 2-Naphthaldehyde  (cytosol)
   KEGG R06927; MetaNetX MNXR110652

13. Trichloroethanol:NAD+ oxidoreductase (rxn04908_c0), EC 1.1.1.1
   H+ + NADH + Chloral hydrate → H2O + NAD + Trichloroethanol  (cytosol)
   KEGG R07105; MetaNetX MNXR110813

14. alcophosphamide:NAD+ oxidoreductase (rxn11809_c0), EC 1.1.1.1
   H+ + NADH + Aldophosphamide ⇌ NAD + Alcophosphamide  (cytosol)
   KEGG R08281; MetaNetX MNXR111836

15. 2-phenyl-1,3-propanediol monocarbamate:NAD+ oxidoreductase (rxn11834_c0), EC 1.1.1.1
   NAD + 2-Phenyl-1,3-propanediol monocarbamate ⇌ H+ + NADH + 3-Carbamoyl-2-phenylpropionaldehyde  (cytosol)
   KEGG R08306; MetaNetX MNXR111858

16. 4-hydroxy-5-phenyltetrahydro-1,3-oxazin-2-one:NAD+ oxidoreductase (rxn11838_c0), EC 1.1.1.1
   NAD + 4-Hydroxy-5-phenyltetrahydro-1,3-oxazin-2-one ⇌ H+ + NADH + 5-Phenyl-1,3-oxazinane-2,4-dione  (cytosol)
   KEGG R08310; MetaNetX MNXR111862

17. trans-3-Chloro-2-propene-1-ol:NAD+ oxidoreductase (rxn14054_c0), EC 1.1.1.1
   NAD + trans-3-Chloro-2-propene-1-ol ⇌ H+ + NADH + 3-Chloroallyl aldehyde  (cytosol)
   KEGG R05233; MetaNetX MNXR109409

18. cis-3-Chloro-2-propene-1-ol:NAD+ oxidoreductase (rxn14089_c0), EC 1.1.1.1
   NAD + cis-3-Chloro-2-propene-1-ol ⇌ H+ + NADH + cis-3-Chloroallyl aldehyde  (cytosol)
   KEGG R05234; MetaNetX MNXR109410

Genes: NZ_CP043808_1_2931269_2930277, NZ_CP043808_1_3045958_3046923, NZ_CP043808_1_1669640_1670455, NZ_CP043808_1_2818949_2818134